Model Exported from COBRA Toolbox (CarolinSchulte/bacteroid-metabolism): Glycine, serine, threonine metabolism
Organism: an organism or community that the file does not name
17 reactions and 17 genes.

1. L-O-Phosphoserine phosphohydrolase (rxn00420), EC 3.1.3.3
   H2O + phosphoserine -> Phosphate + L-Serine  (cytosol_0)
   Genes: RL_RS16745
   Note: SerB essential for growth on minimal media according to Wheatley e al. 2017

2. serine hydroxymethyltransferase- SHMT (rxn00692), EC 2.1.2.1
   H2O + Glycine + 5-10-Methylenetetrahydrofolate <-> L-Serine + Tetrahydrofolate  (cytosol_0)
   Genes: RL_RS08395
   Note: GlyA detected in bacteroid proteome; insertions cause growth defects on minimal media according to Wheatley et al. 2017

3. serine O-acetyltransferase (rxn00423), EC 2.3.1.30
   Acetyl-CoA + L-Serine -> CoA + O-Acetyl-L-serine  (cytosol_0)
   Genes: RL_RS11450

4. S-aminomethyldihydrolipoylprotein:(6S)-tetrahydrofolate (rxn06600), EC 2.1.2.10
   Tetrahydrofolate + S-Aminomethyldihydrolipoylprotein -> NH3 + 5-10-Methylenetetrahydrofolate + Dihydrolipolprotein  (cytosol_0)
   Genes: RL_RS13255
   Note: GcvT detected in bacteroid proteome

5. dihydrolipoylprotein:NAD+ oxidoreductase (rxn06493), EC 1.8.1.4
   NAD + Dihydrolipolprotein <-> NADH + H+ + Lipoylprotein  (cytosol_0)
   Genes: RL_RS11630 and RL_RS22840
   Note: LpdA1 and LpdA2 detected in bacteroid proteome; insertions in both genes cause growth defects on minimal media according to Wheatley et al. 2017

6. glycine:lipoylprotein oxidoreductase (decarboxylating and (rxn06377), EC 1.4.4.2
   Glycine + H+ + Lipoylprotein -> CO2 + S-Aminomethyldihydrolipoylprotein  (cytosol_0)
   Genes: RL_RS13265
   Note: GcvP detected in bacteroid proteome

7. 3-phospho-glycerate dehydrogenase (rxn01101), EC 1.1.1.95
   NAD + 3-Phosphoglycerate <-> NADH + H+ + 3-Phosphonooxypyruvate  (cytosol_0)
   Genes: RL_RS20430
   Note: Protein detected in bacteroid proteome; gene essential for growth on minimal media according to Wheatley et al. 2017

8. phosphoserine aminotransferase (rxn02914), EC 2.6.1.52
   2-Oxoglutarate + phosphoserine <-> L-Glutamate + 3-Phosphonooxypyruvate  (cytosol_0)
   Genes: RL_RS20435
   Note: SerC detected in bacteroid proteome; gene essential for growth on minimal media according to Wheatley et al. 2017

9. homoserine dehydrogenase (rxn01301), EC 1.1.1.3
   NAD + L-Homoserine <-> NADH + H+ + L-Aspartate4-semialdehyde  (cytosol_0)
   Genes: RL_RS10880
   Note: Hom1 identified in bacteroid proteome; gene essential for growth on minimal media according to Wheatley et al. 2017

10. homoserine kinase (rxn01300), EC 2.7.1.39
   ATP + L-Homoserine -> ADP + H+ + O-Phospho-L-homoserine  (cytosol_0)
   Genes: RL_RS05355
   Note: ThrB identified in bacteroid proteome; gene essential for growth on minimal media according to Wheatley et al. 2017

11. threonine synthase (rxn01069), EC 4.2.3.1
   H2O + O-Phospho-L-homoserine -> Phosphate + L-Threonine  (cytosol_0)
   Genes: RL_RS05510
   Note: gene essential for growth on minimal media according to Wheatley et al. 2017

12. L-Threonine acetaldehyde-lyase (rxn00541), EC 4.1.2.5
   L-Threonine <-> Glycine + Acetaldehyde  (cytosol_0)
   Genes: RL_RS21085
   Note: LtaE detected in bacteroid proteome

13. Succinyl-CoA:glycine C-succinyl-transferase(decarboxylating) (rxn00274), EC 2.3.1.29
   Acetyl-CoA + Glycine <-> CoA + L-2-Amino-acetoacetate  (cytosol_0)
   Genes: RL_RS17545
   Note: Kbl detected in bacteroid proteome

14. L-Threonine:NAD+ oxidoreductase (rxn01068), EC 1.1.1.103
   NAD + L-Threonine <-> NADH + H+ + L-2-Amino-acetoacetate  (cytosol_0)
   Genes: RL_RS17540
   Note: Tdh detected in bacteroid proteome

15. L-2-amino-3-oxobutanoate decarboxylation (spontaneous) (rxn02666), EC 1.1.1.381
   H+ + L-2-Amino-acetoacetate -> CO2 + Aminoacetone  (cytosol_0)
   Genes: none (spontaneous)

16. Aminoacetone:oxygen oxidoreductase(deaminating)(flavin-containing) (rxn01833), EC 1.4.3.21
   H2O + O2 + Aminoacetone -> NH3 + H2O2 + 2-Oxopropanal  (cytosol_0)
   Genes: RL_RS15680

17. threonine dehydratase (rxn00737), EC 4.3.1.19
   L-Threonine -> NH3 + 2-Oxobutyrate  (cytosol_0)
   Genes: RL_RS20910
   Note: TdcB1 detected in bacteroid proteome